Protein processing in endoplasmic reticulum - Mycobacterium tuberculosis CAS/NITR204
KEGG pathway mtuc04141
Organism: Mycobacterium tuberculosis CAS/NITR204 (Prokaryotes > Bacteria > Actinomycetota > Mycobacterium)
Genes are placed on KEGG's reference pathway by orthology. The organism may not use every step.
Class: Genetic Information Processing > Folding, sorting and degradation

Genes
* J113_15960: heat shock protein 90 [K04079]
* J113_01775: heat shock protein [K13993]
